Pathway: Metabolic pathways - Flavobacterium capsici (part 1 of 5)
KEGG pathway fcj01100
Organism: Flavobacterium capsici (Prokaryotes > Bacteria > Bacteroidota > Flavobacterium)
The steps and any description are KEGG's general ones. This genome's genes are matched to them by orthology.
Only part of this genome's gene assignments is listed here.
Class: Pathway map

[Fatty acid biosynthesis, elongation (module M00083, complete in this genome)]
1) Acetyl-[acyl-carrier protein] + Malonyl-[acyl-carrier protein] <=> Acetoacetyl-[acp]. Acetyl-[acyl-carrier protein] + Malonyl-[acyl-carrier protein] <=> Acetoacetyl-[acp] + CO2 + Acyl-carrier protein (R04355, EC 2.3.1.179). Catalysed by 3-oxoacyl-[acyl-carrier-protein] synthase II: fabF (RN605_09515).
2) Acetoacetyl-[acp] <=> (3R)-3-Hydroxybutanoyl-[acyl-carrier protein]. (3R)-3-Hydroxybutanoyl-[acyl-carrier protein] + NADP+ <=> Acetoacetyl-[acp] + NADPH + H+ (R04533, EC 1.1.1.100). Catalysed by 3-oxoacyl-[acyl-carrier protein] reductase: fabG (RN605_02460).
3) (3R)-3-Hydroxybutanoyl-[acyl-carrier protein] <=> But-2-enoyl-[acyl-carrier protein]. (3R)-3-Hydroxybutanoyl-[acyl-carrier protein] <=> But-2-enoyl-[acyl-carrier protein] + H2O (R04428, EC 4.2.1.59). Catalysed by UDP-3-O-[3-hydroxymyristoyl] N-acetylglucosamine deacetylase / 3-hydroxyacyl-[acyl-carrier-protein] dehydratase: RN605_02585.
4) But-2-enoyl-[acyl-carrier protein] <=> Butyryl-[acp]. Butyryl-[acp] + NAD+ <=> But-2-enoyl-[acyl-carrier protein] + NADH + H+ (R04429, EC 1.3.1.9). Catalysed by enoyl-[acyl-carrier protein] reductase / trans-2-enoyl-CoA reductase (NAD+): RN605_03120; enoyl-[acyl-carrier protein] reductase II: RN605_12920.
5) Butyryl-[acp] + Malonyl-[acyl-carrier protein] <=> 3-Oxohexanoyl-[acp]. Butyryl-[acp] + Malonyl-[acyl-carrier protein] <=> 3-Oxohexanoyl-[acp] + CO2 + Acyl-carrier protein (R04952, EC 2.3.1.179). Catalysed by 3-oxoacyl-[acyl-carrier-protein] synthase II: fabF.
6) 3-Oxohexanoyl-[acp] <=> (3R)-3-Hydroxyhexanoyl-[acyl-carrier protein]. (3R)-3-Hydroxyhexanoyl-[acyl-carrier protein] + NADP+ <=> 3-Oxohexanoyl-[acp] + NADPH + H+ (R04953, EC 1.1.1.100). Catalysed by 3-oxoacyl-[acyl-carrier protein] reductase: fabG.
7) (3R)-3-Hydroxyhexanoyl-[acyl-carrier protein] <=> trans-Hex-2-enoyl-[acp]. (3R)-3-Hydroxyhexanoyl-[acyl-carrier protein] <=> trans-Hex-2-enoyl-[acp] + H2O (R04954, EC 4.2.1.59). Catalysed by UDP-3-O-[3-hydroxymyristoyl] N-acetylglucosamine deacetylase / 3-hydroxyacyl-[acyl-carrier-protein] dehydratase: RN605_02585.
8) trans-Hex-2-enoyl-[acp] <=> Hexanoyl-[acp]. Hexanoyl-[acp] + NAD+ <=> trans-Hex-2-enoyl-[acp] + NADH + H+ (R04955, EC 1.3.1.9). Catalysed by enoyl-[acyl-carrier protein] reductase / trans-2-enoyl-CoA reductase (NAD+): RN605_03120; enoyl-[acyl-carrier protein] reductase II: RN605_12920.
9) Hexanoyl-[acp] + Malonyl-[acyl-carrier protein] <=> 3-Oxooctanoyl-[acp]. Hexanoyl-[acp] + Malonyl-[acyl-carrier protein] <=> 3-Oxooctanoyl-[acp] + CO2 + Acyl-carrier protein (R04957, EC 2.3.1.179). Catalysed by 3-oxoacyl-[acyl-carrier-protein] synthase II: fabF.
10) 3-Oxooctanoyl-[acp] <=> (3R)-3-Hydroxyoctanoyl-[acyl-carrier protein]. (3R)-3-Hydroxyoctanoyl-[acyl-carrier protein] + NADP+ <=> 3-Oxooctanoyl-[acp] + NADPH + H+ (R04536, EC 1.1.1.100). Catalysed by 3-oxoacyl-[acyl-carrier protein] reductase: fabG.
11) (3R)-3-Hydroxyoctanoyl-[acyl-carrier protein] <=> trans-Oct-2-enoyl-[acp]. (3R)-3-Hydroxyoctanoyl-[acyl-carrier protein] <=> trans-Oct-2-enoyl-[acp] + H2O (R04537, EC 4.2.1.59). Catalysed by UDP-3-O-[3-hydroxymyristoyl] N-acetylglucosamine deacetylase / 3-hydroxyacyl-[acyl-carrier-protein] dehydratase: RN605_02585.
12) trans-Oct-2-enoyl-[acp] <=> Octanoyl-[acp]. Octanoyl-[acp] + NAD+ <=> trans-Oct-2-enoyl-[acp] + NADH + H+ (R04958, EC 1.3.1.9). Catalysed by enoyl-[acyl-carrier protein] reductase / trans-2-enoyl-CoA reductase (NAD+): RN605_03120; enoyl-[acyl-carrier protein] reductase II: RN605_12920.
13) Octanoyl-[acp] + Malonyl-[acyl-carrier protein] <=> 3-Oxodecanoyl-[acp]. Octanoyl-[acp] + Malonyl-[acyl-carrier protein] <=> 3-Oxodecanoyl-[acp] + CO2 + Acyl-carrier protein (R04960, EC 2.3.1.179). Catalysed by 3-oxoacyl-[acyl-carrier-protein] synthase II: fabF.
14) 3-Oxodecanoyl-[acp] <=> (3R)-3-Hydroxydecanoyl-[acyl-carrier protein]. (3R)-3-Hydroxydecanoyl-[acyl-carrier protein] + NADP+ <=> 3-Oxodecanoyl-[acp] + NADPH (R04534, EC 1.1.1.100). Catalysed by 3-oxoacyl-[acyl-carrier protein] reductase: fabG.
15) (3R)-3-Hydroxydecanoyl-[acyl-carrier protein] <=> trans-Dec-2-enoyl-[acp]. (3R)-3-Hydroxydecanoyl-[acyl-carrier protein] <=> trans-Dec-2-enoyl-[acp] + H2O (R04535, EC 4.2.1.59). Catalysed by UDP-3-O-[3-hydroxymyristoyl] N-acetylglucosamine deacetylase / 3-hydroxyacyl-[acyl-carrier-protein] dehydratase: RN605_02585.
16) trans-Dec-2-enoyl-[acp] <=> Decanoyl-[acp]. Decanoyl-[acp] + NAD+ <=> trans-Dec-2-enoyl-[acp] + NADH + H+ (R04961, EC 1.3.1.9). Catalysed by enoyl-[acyl-carrier protein] reductase / trans-2-enoyl-CoA reductase (NAD+): RN605_03120; enoyl-[acyl-carrier protein] reductase II: RN605_12920.
17) Decanoyl-[acp] + Malonyl-[acyl-carrier protein] <=> 3-Oxododecanoyl-[acp]. Decanoyl-[acp] + Malonyl-[acyl-carrier protein] <=> 3-Oxododecanoyl-[acp] + CO2 + Acyl-carrier protein (R04963, EC 2.3.1.179). Catalysed by 3-oxoacyl-[acyl-carrier-protein] synthase II: fabF.
18) 3-Oxododecanoyl-[acp] <=> (3R)-3-Hydroxydodecanoyl-[acyl-carrier protein]. (3R)-3-Hydroxydodecanoyl-[acyl-carrier protein] + NADP+ <=> 3-Oxododecanoyl-[acp] + NADPH + H+ (R04964, EC 1.1.1.100). Catalysed by 3-oxoacyl-[acyl-carrier protein] reductase: fabG.
19) (3R)-3-Hydroxydodecanoyl-[acyl-carrier protein] <=> trans-Dodec-2-enoyl-[acp]. (3R)-3-Hydroxydodecanoyl-[acyl-carrier protein] <=> trans-Dodec-2-enoyl-[acp] + H2O (R04965, EC 4.2.1.59). Catalysed by UDP-3-O-[3-hydroxymyristoyl] N-acetylglucosamine deacetylase / 3-hydroxyacyl-[acyl-carrier-protein] dehydratase: RN605_02585.
20) trans-Dodec-2-enoyl-[acp] <=> Dodecanoyl-[acyl-carrier protein]. Dodecanoyl-[acyl-carrier protein] + NAD+ <=> trans-Dodec-2-enoyl-[acp] + NADH + H+ (R04724, EC 1.3.1.9). Catalysed by enoyl-[acyl-carrier protein] reductase / trans-2-enoyl-CoA reductase (NAD+): RN605_03120; enoyl-[acyl-carrier protein] reductase II: RN605_12920.
21) Dodecanoyl-[acyl-carrier protein] + Malonyl-[acyl-carrier protein] <=> 3-Oxotetradecanoyl-[acp]. Dodecanoyl-[acyl-carrier protein] + Malonyl-[acyl-carrier protein] <=> 3-Oxotetradecanoyl-[acp] + CO2 + Acyl-carrier protein (R04726, EC 2.3.1.179). Catalysed by 3-oxoacyl-[acyl-carrier-protein] synthase II: fabF.
22) 3-Oxotetradecanoyl-[acp] <=> (3R)-3-Hydroxytetradecanoyl-[acyl-carrier protein]. (3R)-3-Hydroxytetradecanoyl-[acyl-carrier protein] + NADP+ <=> 3-Oxotetradecanoyl-[acp] + NADPH + H+ (R04566, EC 1.1.1.100). Catalysed by 3-oxoacyl-[acyl-carrier protein] reductase: fabG.
23) (3R)-3-Hydroxytetradecanoyl-[acyl-carrier protein] <=> trans-Tetradec-2-enoyl-[acp]. (3R)-3-Hydroxytetradecanoyl-[acyl-carrier protein] <=> trans-Tetradec-2-enoyl-[acp] + H2O (R04568, EC 4.2.1.59). Catalysed by UDP-3-O-[3-hydroxymyristoyl] N-acetylglucosamine deacetylase / 3-hydroxyacyl-[acyl-carrier-protein] dehydratase: RN605_02585.
24) trans-Tetradec-2-enoyl-[acp] <=> Tetradecanoyl-[acp]. Tetradecanoyl-[acp] + NAD+ <=> trans-Tetradec-2-enoyl-[acp] + NADH + H+ (R04966, EC 1.3.1.9). Catalysed by enoyl-[acyl-carrier protein] reductase / trans-2-enoyl-CoA reductase (NAD+): RN605_03120; enoyl-[acyl-carrier protein] reductase II: RN605_12920.
25) Tetradecanoyl-[acp] + Malonyl-[acyl-carrier protein] <=> 3-Oxohexadecanoyl-[acp]. Tetradecanoyl-[acp] + Malonyl-[acyl-carrier protein] <=> 3-Oxohexadecanoyl-[acp] + CO2 + Acyl-carrier protein (R04968, EC 2.3.1.179). Catalysed by 3-oxoacyl-[acyl-carrier-protein] synthase II: fabF.
26) 3-Oxohexadecanoyl-[acp] <=> (3R)-3-Hydroxypalmitoyl-[acyl-carrier protein]. (3R)-3-Hydroxypalmitoyl-[acyl-carrier protein] + NADP+ <=> 3-Oxohexadecanoyl-[acp] + NADPH + H+ (R04543, EC 1.1.1.100). Catalysed by 3-oxoacyl-[acyl-carrier protein] reductase: fabG.
27) (3R)-3-Hydroxypalmitoyl-[acyl-carrier protein] <=> trans-Hexadec-2-enoyl-[acp]. (3R)-3-Hydroxypalmitoyl-[acyl-carrier protein] <=> trans-Hexadec-2-enoyl-[acp] + H2O (R04544, EC 4.2.1.59). Catalysed by UDP-3-O-[3-hydroxymyristoyl] N-acetylglucosamine deacetylase / 3-hydroxyacyl-[acyl-carrier-protein] dehydratase: RN605_02585.
28) trans-Hexadec-2-enoyl-[acp] <=> Hexadecanoyl-[acp]. Hexadecanoyl-[acp] + NAD+ <=> trans-Hexadec-2-enoyl-[acp] + NADH + H+ (R04969, EC 1.3.1.9). Catalysed by enoyl-[acyl-carrier protein] reductase / trans-2-enoyl-CoA reductase (NAD+): RN605_03120; enoyl-[acyl-carrier protein] reductase II: RN605_12920.

[De novo purine biosynthesis, PRPP + glutamine => IMP (module M00048, complete in this genome)]
1) 5-Phospho-alpha-D-ribose 1-diphosphate + L-Glutamine <=> 5-Phosphoribosylamine. 5-Phosphoribosylamine + Diphosphate + L-Glutamate <=> L-Glutamine + 5-Phospho-alpha-D-ribose 1-diphosphate + H2O (R01072, EC 2.4.2.14). Catalysed by amidophosphoribosyltransferase: RN605_09540.
2) 5-Phosphoribosylamine <=> 5'-Phosphoribosylglycinamide. ATP + 5-Phosphoribosylamine + Glycine <=> ADP + Orthophosphate + 5'-Phosphoribosylglycinamide (R04144, EC 6.3.4.13). Catalysed by phosphoribosylamine---glycine ligase: purD (RN605_10285).
3) 5'-Phosphoribosylglycinamide <=> 5'-Phosphoribosyl-N-formylglycinamide. 10-Formyltetrahydrofolate + 5'-Phosphoribosylglycinamide <=> Tetrahydrofolate + 5'-Phosphoribosyl-N-formylglycinamide (R04325, EC 2.1.2.2). Catalysed by phosphoribosylglycinamide formyltransferase 1: purN (RN605_09525). Alternatively: Formate + ATP + 5'-Phosphoribosylglycinamide <=> ADP + Orthophosphate + 5'-Phosphoribosyl-N-formylglycinamide (R06974, EC 6.3.1.21). Catalysed by phosphoribosylglycinamide formyltransferase 2: purT (RN605_07935).
4) 5'-Phosphoribosyl-N-formylglycinamide <=> 2-(Formamido)-N1-(5'-phosphoribosyl)acetamidine. ATP + 5'-Phosphoribosyl-N-formylglycinamide + L-Glutamine + H2O <=> ADP + Orthophosphate + 2-(Formamido)-N1-(5'-phosphoribosyl)acetamidine + L-Glutamate (R04463, EC 6.3.5.3). Catalysed by phosphoribosylformylglycinamidine synthase: purL (RN605_05850).
5) 2-(Formamido)-N1-(5'-phosphoribosyl)acetamidine <=> Aminoimidazole ribotide. ATP + 2-(Formamido)-N1-(5'-phosphoribosyl)acetamidine <=> ADP + Orthophosphate + Aminoimidazole ribotide (R04208, EC 6.3.3.1). Catalysed by phosphoribosylformylglycinamidine cyclo-ligase: RN605_01035.
6) Aminoimidazole ribotide <=> 5-Carboxyamino-1-(5-phospho-D-ribosyl)imidazole. ATP + Aminoimidazole ribotide + HCO3- <=> ADP + Orthophosphate + 5-Carboxyamino-1-(5-phospho-D-ribosyl)imidazole (R07404, EC 6.3.4.18). Catalysed by 5-(carboxyamino)imidazole ribonucleotide synthase: RN605_12500.
7) 5-Carboxyamino-1-(5-phospho-D-ribosyl)imidazole <=> 1-(5-Phospho-D-ribosyl)-5-amino-4-imidazolecarboxylate (R07405, EC 5.4.99.18). Catalysed by 5-(carboxyamino)imidazole ribonucleotide mutase: purE (RN605_12495).
8) 1-(5-Phospho-D-ribosyl)-5-amino-4-imidazolecarboxylate <=> 1-(5'-Phosphoribosyl)-5-amino-4-(N-succinocarboxamide)-imidazole. ATP + 1-(5-Phospho-D-ribosyl)-5-amino-4-imidazolecarboxylate + L-Aspartate <=> ADP + Orthophosphate + 1-(5'-Phosphoribosyl)-5-amino-4-(N-succinocarboxamide)-imidazole (R04591, EC 6.3.2.6). Catalysed by phosphoribosylaminoimidazole-succinocarboxamide synthase: RN605_00360.
9) 1-(5'-Phosphoribosyl)-5-amino-4-(N-succinocarboxamide)-imidazole <=> 1-(5'-Phosphoribosyl)-5-amino-4-imidazolecarboxamide. 1-(5'-Phosphoribosyl)-5-amino-4-(N-succinocarboxamide)-imidazole <=> Fumarate + 1-(5'-Phosphoribosyl)-5-amino-4-imidazolecarboxamide (R04559, EC 4.3.2.2). Catalysed by adenylosuccinate lyase: purB (RN605_03250).
10) 1-(5'-Phosphoribosyl)-5-amino-4-imidazolecarboxamide <=> 1-(5'-Phosphoribosyl)-5-formamido-4-imidazolecarboxamide. 10-Formyltetrahydrofolate + 1-(5'-Phosphoribosyl)-5-amino-4-imidazolecarboxamide <=> Tetrahydrofolate + 1-(5'-Phosphoribosyl)-5-formamido-4-imidazolecarboxamide (R04560, EC 2.1.2.3). Catalysed by phosphoribosylaminoimidazolecarboxamide formyltransferase / IMP cyclohydrolase: purH (RN605_11920).
11) 1-(5'-Phosphoribosyl)-5-formamido-4-imidazolecarboxamide <=> IMP. IMP + H2O <=> 1-(5'-Phosphoribosyl)-5-formamido-4-imidazolecarboxamide (R01127, EC 3.5.4.10). Catalysed by phosphoribosylaminoimidazolecarboxamide formyltransferase / IMP cyclohydrolase: purH.

[Heme biosynthesis, plants and bacteria, glutamate => heme (module M00121, complete in this genome)]
1) L-Glutamate <=> L-Glutamyl-tRNA(Glu). tRNA(Glu) + L-Glutamate + ATP <=> L-Glutamyl-tRNA(Glu) + Diphosphate + AMP (R05578, EC 6.1.1.17). Catalysed by glutamyl-tRNA synthetase: gltX (RN605_10080).
2) L-Glutamyl-tRNA(Glu) <=> (S)-4-Amino-5-oxopentanoate. L-Glutamyl-tRNA(Glu) + NADPH + H+ <=> (S)-4-Amino-5-oxopentanoate + tRNA(Glu) + NADP+ (R04109, EC 1.2.1.70). Catalysed by glutamyl-tRNA reductase: hemA (RN605_10510).
3) (S)-4-Amino-5-oxopentanoate <=> 5-Aminolevulinate. 5-Aminolevulinate <=> (S)-4-Amino-5-oxopentanoate (R02272, EC 5.4.3.8). Catalysed by glutamate-1-semialdehyde 2,1-aminomutase: hemL (RN605_07140).
4) 5-Aminolevulinate <=> Porphobilinogen. 2 5-Aminolevulinate <=> Porphobilinogen + 2 H2O (R00036, EC 4.2.1.24). Catalysed by porphobilinogen synthase: hemB (RN605_10540).
5) Porphobilinogen <=> Hydroxymethylbilane. 4 Porphobilinogen + H2O <=> Hydroxymethylbilane + 4 Ammonia (R00084, EC 2.5.1.61). Catalysed by hydroxymethylbilane synthase: hemC (RN605_10515).
6) Hydroxymethylbilane <=> Uroporphyrinogen III. Hydroxymethylbilane <=> Uroporphyrinogen III + H2O (R03165, EC 4.2.1.75). Catalysed by uroporphyrinogen-III synthase: RN605_10520, RN605_11375.
7) Uroporphyrinogen III <=> Coproporphyrinogen III. Uroporphyrinogen III <=> Coproporphyrinogen III + 4 CO2 (R03197, EC 4.1.1.37). Catalysed by uroporphyrinogen decarboxylase: hemE (RN605_10525).
8) Coproporphyrinogen III <=> Protoporphyrinogen IX. Coproporphyrinogen III + Oxygen <=> Protoporphyrinogen IX + 2 CO2 + 2 H2O (R03220, EC 1.3.3.3). Catalysed by coproporphyrinogen III oxidase: hemF (RN605_10535). Alternatively: Coproporphyrinogen III + 2 S-Adenosyl-L-methionine <=> Protoporphyrinogen IX + 2 CO2 + 2 L-Methionine + 2 5'-Deoxyadenosine (R06895, EC 1.3.98.3). Catalysed by oxygen-independent coproporphyrinogen III oxidase: hemN (RN605_05105).
9) Protoporphyrinogen IX <=> Protoporphyrin. Protoporphyrinogen IX + 3 Acceptor <=> Protoporphyrin + 3 Reduced acceptor (R12605, EC 1.3.99.-). Catalysed by protoporphyrinogen IX oxidase: RN605_10495.
10) Protoporphyrin <=> Heme. Protoporphyrin + Fe2+ <=> Heme + 2 H+ (R00310, EC 4.98.1.1). Catalysed by protoporphyrin/coproporphyrin ferrochelatase: hemH (RN605_10500).

[Lysine biosynthesis, DAP aminotransferase pathway, aspartate => lysine (module M00527, complete in this genome)]
1) L-Aspartate <=> 4-Phospho-L-aspartate. ATP + L-Aspartate <=> ADP + 4-Phospho-L-aspartate (R00480, EC 2.7.2.4). Catalysed by aspartate kinase: RN605_08950; bifunctional aspartokinase / homoserine dehydrogenase 1: thrA (RN605_01320).
2) 4-Phospho-L-aspartate <=> L-Aspartate 4-semialdehyde. L-Aspartate 4-semialdehyde + Orthophosphate + NADP+ <=> 4-Phospho-L-aspartate + NADPH + H+ (R02291, EC 1.2.1.11). Catalysed by aspartate-semialdehyde dehydrogenase: RN605_09075.
3) L-Aspartate 4-semialdehyde <=> (2S,4S)-4-Hydroxy-2,3,4,5-tetrahydrodipicolinate. L-Aspartate 4-semialdehyde + Pyruvate <=> (2S,4S)-4-Hydroxy-2,3,4,5-tetrahydrodipicolinate + H2O (R10147, EC 4.3.3.7). Catalysed by 4-hydroxy-tetrahydrodipicolinate synthase: dapA (RN605_03150).
4) (2S,4S)-4-Hydroxy-2,3,4,5-tetrahydrodipicolinate <=> 2,3,4,5-Tetrahydrodipicolinate. 2,3,4,5-Tetrahydrodipicolinate + NAD+ + H2O <=> (2S,4S)-4-Hydroxy-2,3,4,5-tetrahydrodipicolinate + NADH + H+ (R04198, EC 1.17.1.8). Catalysed by 4-hydroxy-tetrahydrodipicolinate reductase: dapB (RN605_05890). Alternatively: 2,3,4,5-Tetrahydrodipicolinate + NADP+ + H2O <=> (2S,4S)-4-Hydroxy-2,3,4,5-tetrahydrodipicolinate + NADPH + H+ (R04199, EC 1.17.1.8). Catalysed by 4-hydroxy-tetrahydrodipicolinate reductase: dapB.
5) 2,3,4,5-Tetrahydrodipicolinate <=> LL-2,6-Diaminoheptanedioate. LL-2,6-Diaminoheptanedioate + 2-Oxoglutarate <=> 2,3,4,5-Tetrahydrodipicolinate + L-Glutamate + H2O (R07613, EC 2.6.1.83). Catalysed by LL-diaminopimelate aminotransferase: RN605_12115.
6) LL-2,6-Diaminoheptanedioate <=> meso-2,6-Diaminoheptanedioate (R02735, EC 5.1.1.7). Catalysed by diaminopimelate epimerase: dapF (RN605_06910).
7) meso-2,6-Diaminoheptanedioate <=> L-Lysine. meso-2,6-Diaminoheptanedioate <=> L-Lysine + CO2 (R00451, EC 4.1.1.20). Catalysed by diaminopimelate decarboxylase: lysA (RN605_12985).

[Deoxyribonucleotide biosynthesis, ADP/GDP/CDP/UDP => dATP/dGTP/dCTP/dUTP (module M00053, complete in this genome)]
1) ADP <=> dADP. dADP + Thioredoxin disulfide + H2O <=> Thioredoxin + ADP (R02017, EC 1.17.4.1). Catalysed by ribonucleoside-diphosphate reductase alpha chain: RN605_08930; ribonucleoside-diphosphate reductase beta chain: RN605_08935.
2) dADP <=> dATP. ATP + dADP <=> ADP + dATP (R01137, EC 2.7.4.6). Catalysed by nucleoside-diphosphate kinase: RN605_03505.
3) New starting compound: GDP <=> dGDP. dGDP + Thioredoxin disulfide + H2O <=> GDP + Thioredoxin (R02019, EC 1.17.4.1). Catalysed by ribonucleoside-diphosphate reductase alpha chain: RN605_08930; ribonucleoside-diphosphate reductase beta chain: RN605_08935.
4) dGDP <=> dGTP. ATP + dGDP <=> ADP + dGTP (R01857, EC 2.7.4.6). Catalysed by nucleoside-diphosphate kinase: RN605_03505.
5) New starting compound: CDP <=> dCDP. dCDP + Thioredoxin disulfide + H2O <=> Thioredoxin + CDP (R02024, EC 1.17.4.1). Catalysed by ribonucleoside-diphosphate reductase alpha chain: RN605_08930; ribonucleoside-diphosphate reductase beta chain: RN605_08935.
6) dCDP <=> dCTP. ATP + dCDP <=> ADP + dCTP (R02326, EC 2.7.4.6). Catalysed by nucleoside-diphosphate kinase: RN605_03505.
7) New starting compound: UDP <=> dUDP. dUDP + Thioredoxin disulfide + H2O <=> Thioredoxin + UDP (R02018, EC 1.17.4.1). Catalysed by ribonucleoside-diphosphate reductase alpha chain: RN605_08930; ribonucleoside-diphosphate reductase beta chain: RN605_08935.
8) dUDP <=> dUTP. ATP + dUDP <=> ADP + dUTP (R02331, EC 2.7.4.6). Catalysed by nucleoside-diphosphate kinase: RN605_03505.

[Gluconeogenesis, oxaloacetate => fructose-6P (module M00003, complete in this genome)]
1) Oxaloacetate <=> Phosphoenolpyruvate. ATP + Oxaloacetate <=> ADP + Phosphoenolpyruvate + CO2 (R00341, EC 4.1.1.49). Catalysed by phosphoenolpyruvate carboxykinase (ATP): pckA (RN605_11370).
2) Phosphoenolpyruvate <=> 2-Phospho-D-glycerate. 2-Phospho-D-glycerate <=> Phosphoenolpyruvate + H2O (R00658, EC 4.2.1.11). Catalysed by enolase 1/2/3: eno (RN605_12855).
3) 2-Phospho-D-glycerate <=> 3-Phospho-D-glycerate (R01518, EC 5.4.2.12). Catalysed by 2,3-bisphosphoglycerate-independent phosphoglycerate mutase: gpmI (RN605_07865).
4) 3-Phospho-D-glycerate <=> 3-Phospho-D-glyceroyl phosphate. ATP + 3-Phospho-D-glycerate <=> ADP + 3-Phospho-D-glyceroyl phosphate (R01512, EC 2.7.2.3). Catalysed by phosphoglycerate kinase: RN605_10040.
5) 3-Phospho-D-glyceroyl phosphate <=> D-Glyceraldehyde 3-phosphate. D-Glyceraldehyde 3-phosphate + Orthophosphate + NAD+ <=> 3-Phospho-D-glyceroyl phosphate + NADH + H+ (R01061, EC 1.2.1.12). Catalysed by glyceraldehyde 3-phosphate dehydrogenase (phosphorylating): gap (RN605_00650), gap (RN605_04475), RN605_06920.
6) D-Glyceraldehyde 3-phosphate <=> Glycerone phosphate (R01015, EC 5.3.1.1). Catalysed by triosephosphate isomerase (TIM): tpiA (RN605_05570).
7) Glycerone phosphate + D-Glyceraldehyde 3-phosphate <=> D-Fructose 1,6-bisphosphate. D-Fructose 1,6-bisphosphate <=> Glycerone phosphate + D-Glyceraldehyde 3-phosphate (R01068, EC 4.1.2.13). Catalysed by fructose-bisphosphate aldolase, class II: fbaA (RN605_11935).
8) D-Fructose 1,6-bisphosphate <=> D-Fructose 6-phosphate. D-Fructose 1,6-bisphosphate + H2O <=> D-Fructose 6-phosphate + Orthophosphate (R00762, EC 3.1.3.11). Catalysed by fructose-1,6-bisphosphatase I: fbp (RN605_08960).

[Citrate cycle, first carbon oxidation, oxaloacetate => 2-oxoglutarate (module M00010, complete in this genome)]
1) Oxaloacetate + Acetyl-CoA <=> Citrate. Citrate + CoA <=> Acetyl-CoA + H2O + Oxaloacetate (R00351, EC 2.3.3.1). Catalysed by citrate synthase: RN605_13000.
2) Citrate <=> Isocitrate. Citrate <=> cis-Aconitate + H2O (R01325, EC 4.2.1.3). Catalysed by aconitate hydratase A / 2-methylisocitrate dehydratase: RN605_06930. Then: Isocitrate <=> cis-Aconitate + H2O (R01900, EC 4.2.1.3). Catalysed by aconitate hydratase A / 2-methylisocitrate dehydratase: RN605_06930. Alternatively: Citrate <=> Isocitrate (R01324, EC 4.2.1.3). Catalysed by aconitate hydratase A / 2-methylisocitrate dehydratase: RN605_06930.
3) Isocitrate <=> 2-Oxoglutarate. Isocitrate + NADP+ <=> Oxalosuccinate + NADPH + H+ (R01899, EC 1.1.1.42). Catalysed by isocitrate dehydrogenase: RN605_00690. Then: Oxalosuccinate <=> 2-Oxoglutarate + CO2 (R00268, EC 1.1.1.42). Catalysed by isocitrate dehydrogenase: RN605_00690. Alternatively: Isocitrate + NADP+ <=> 2-Oxoglutarate + CO2 + NADPH + H+ (R00267, EC 1.1.1.42). Catalysed by isocitrate dehydrogenase: RN605_00690.

[Threonine biosynthesis, aspartate => homoserine => threonine (module M00018, complete in this genome)]
1) L-Aspartate <=> 4-Phospho-L-aspartate. Reaction R00480 (RN605_08950, thrA), as in step 1 of module M00527.
2) 4-Phospho-L-aspartate <=> L-Aspartate 4-semialdehyde. Reaction R02291 (RN605_09075), as in step 2 of module M00527.
3) L-Aspartate 4-semialdehyde <=> L-Homoserine. L-Homoserine + NAD+ <=> L-Aspartate 4-semialdehyde + NADH + H+ (R01773, EC 1.1.1.3). Catalysed by bifunctional aspartokinase / homoserine dehydrogenase 1: thrA. Alternatively: L-Homoserine + NADP+ <=> L-Aspartate 4-semialdehyde + NADPH + H+ (R01775, EC 1.1.1.3). Catalysed by bifunctional aspartokinase / homoserine dehydrogenase 1: thrA.
4) L-Homoserine <=> O-Phospho-L-homoserine. ATP + L-Homoserine <=> ADP + O-Phospho-L-homoserine (R01771, EC 2.7.1.39). Catalysed by homoserine kinase: RN605_01315.
5) O-Phospho-L-homoserine <=> L-Threonine. O-Phospho-L-homoserine + H2O <=> L-Threonine + Orthophosphate (R01466, EC 4.2.3.1). Catalysed by threonine synthase: thrC (RN605_01310).

[Guanine ribonucleotide biosynthesis, IMP => GDP,GTP (module M00050, complete in this genome)]
1) IMP <=> Xanthosine 5'-phosphate. IMP + NAD+ + H2O <=> Xanthosine 5'-phosphate + NADH + H+ (R01130, EC 1.1.1.205). Catalysed by IMP dehydrogenase: guaB (RN605_03240).
2) Xanthosine 5'-phosphate <=> GMP. ATP + Xanthosine 5'-phosphate + Ammonia <=> AMP + Diphosphate + GMP (R01230, EC 6.3.5.2). Catalysed by GMP synthase (glutamine-hydrolysing): guaA (RN605_12865). Alternatively: ATP + Xanthosine 5'-phosphate + L-Glutamine + H2O <=> AMP + Diphosphate + GMP + L-Glutamate (R01231, EC 6.3.5.2). Catalysed by GMP synthase (glutamine-hydrolysing): guaA.
3) GMP <=> GDP. ATP + GMP <=> ADP + GDP (R00332, EC 2.7.4.8). Catalysed by guanylate kinase: gmk (RN605_09900).
4) GDP <=> GTP. ATP + GDP <=> ADP + GTP (R00330, EC 2.7.4.6). Catalysed by nucleoside-diphosphate kinase: RN605_03505.

[Pyrimidine ribonucleotide biosynthesis, UMP => UDP/UTP,CDP/CTP (module M00052, complete in this genome)]
1) UMP <=> UDP. ATP + UMP <=> ADP + UDP (R00158, EC 2.7.4.22). Catalysed by uridylate kinase: pyrH (RN605_11290).
2) UDP <=> UTP. ATP + UDP <=> ADP + UTP (R00156, EC 2.7.4.6). Catalysed by nucleoside-diphosphate kinase: RN605_03505.
3) UTP <=> CTP. ATP + UTP + Ammonia <=> ADP + Orthophosphate + CTP (R00571, EC 6.3.4.2). Catalysed by CTP synthase: RN605_12885. Alternatively: ATP + UTP + L-Glutamine + H2O <=> ADP + Orthophosphate + CTP + L-Glutamate (R00573, EC 6.3.4.2). Catalysed by CTP synthase: RN605_12885.
4) CTP <=> CDP. ATP + CDP <=> ADP + CTP (R00570, EC 2.7.4.6). Catalysed by nucleoside-diphosphate kinase: RN605_03505.

[Citrate cycle, second carbon oxidation, 2-oxoglutarate => oxaloacetate (module M00011, complete in this genome)]
1) 2-Oxoglutarate + Enzyme N6-(lipoyl)lysine => [Dihydrolipoyllysine-residue succinyltransferase] S-succinyldihydrolipoyllysine. 2-Oxoglutarate + Thiamin diphosphate <=> 3-Carboxy-1-hydroxypropyl-ThPP + CO2 (R00621, EC 1.2.4.2). Catalysed by 2-oxoglutarate dehydrogenase E1 component: RN605_11210. Then: 3-Carboxy-1-hydroxypropyl-ThPP + Enzyme N6-(lipoyl)lysine <=> [Dihydrolipoyllysine-residue succinyltransferase] S-succinyldihydrolipoyllysine + Thiamin diphosphate (R03316, EC 1.2.4.2). Catalysed by 2-oxoglutarate dehydrogenase E1 component: RN605_11210. Alternatively: 2-Oxoglutarate + Enzyme N6-(lipoyl)lysine <=> [Dihydrolipoyllysine-residue succinyltransferase] S-succinyldihydrolipoyllysine + CO2 (R01700, EC 1.2.4.2). Catalysed by 2-oxoglutarate dehydrogenase E1 component: RN605_11210.
2) [Dihydrolipoyllysine-residue succinyltransferase] S-succinyldihydrolipoyllysine => Succinyl-CoA + Enzyme N6-(dihydrolipoyl)lysine. Succinyl-CoA + Enzyme N6-(dihydrolipoyl)lysine <=> CoA + [Dihydrolipoyllysine-residue succinyltransferase] S-succinyldihydrolipoyllysine (R02570, EC 2.3.1.61). Catalysed by 2-oxoglutarate dehydrogenase E2 component (dihydrolipoamide succinyltransferase): RN605_06365, RN605_07190, odhB (RN605_11215).
3) Enzyme N6-(dihydrolipoyl)lysine <=> Enzyme N6-(lipoyl)lysine. Enzyme N6-(dihydrolipoyl)lysine + NAD+ <=> Enzyme N6-(lipoyl)lysine + NADH + H+ (R07618, EC 1.8.1.4). Catalysed by dihydrolipoyl dehydrogenase: lpdA (RN605_03920), lpdA (RN605_06285).
4) Succinyl-CoA <=> Succinate. ATP + Succinate + CoA <=> ADP + Orthophosphate + Succinyl-CoA (R00405, EC 6.2.1.5). Catalysed by succinyl-CoA synthetase alpha subunit: sucD (RN605_02560); succinyl-CoA synthetase beta subunit: sucC (RN605_12990).
5) Succinate <=> Fumarate. Quinone + Succinate <=> Hydroquinone + Fumarate (R02164, EC 1.3.5.1). Catalysed by succinate dehydrogenase flavoprotein subunit: RN605_09615; succinate dehydrogenase iron-sulfur subunit: RN605_09620.
6) Fumarate <=> (S)-Malate. (S)-Malate <=> Fumarate + H2O (R01082, EC 4.2.1.2). Catalysed by fumarate hydratase, class I: RN605_10570; fumarate hydratase, class II: fumC (RN605_03015).
7) (S)-Malate <=> Oxaloacetate. (S)-Malate + NAD+ <=> Oxaloacetate + NADH + H+ (R00342, EC 1.1.1.37). Catalysed by malate dehydrogenase: mdh (RN605_05355).

[NAD biosynthesis, aspartate => quinolinate => NAD (module M00115, complete in this genome)]
1) L-Aspartate <=> Iminoaspartate. L-Aspartate + Oxygen <=> Iminoaspartate + Hydrogen peroxide (R00481, EC 1.4.3.16). Catalysed by L-aspartate oxidase: nadB (RN605_04140).
2) Iminoaspartate <=> Quinolinate. Quinolinate + 2 H2O + Orthophosphate <=> Iminoaspartate + Glycerone phosphate (R04292, EC 2.5.1.72). Catalysed by quinolinate synthase: nadA (RN605_04145).
3) Quinolinate <=> Nicotinate D-ribonucleotide. Nicotinate D-ribonucleotide + Diphosphate + CO2 <=> Quinolinate + 5-Phospho-alpha-D-ribose 1-diphosphate (R03348, EC 2.4.2.19). Catalysed by nicotinate-nucleotide pyrophosphorylase (carboxylating): nadC (RN605_03225).
4) Nicotinate D-ribonucleotide <=> Deamino-NAD+. ATP + Nicotinate D-ribonucleotide <=> Diphosphate + Deamino-NAD+ (R03005, EC 2.7.7.18). Catalysed by nicotinate-nucleotide adenylyltransferase: nadD (RN605_09895).
5) Deamino-NAD+ <=> NAD+. ATP + Deamino-NAD+ + Ammonia <=> AMP + Diphosphate + NAD+ (R00189, EC 6.3.1.5). Catalysed by NAD+ synthase: nadE (RN605_07760).

[Pentose phosphate pathway, non-oxidative phase, fructose-6P => ribose-5P (module M00007, complete in this genome)]
1) D-Fructose 6-phosphate + D-Glyceraldehyde 3-phosphate <=> D-Erythrose 4-phosphate + D-Xylulose 5-phosphate (R01067, EC 2.2.1.1). Catalysed by transketolase: RN605_01040, RN605_01045.
2) D-Erythrose 4-phosphate + D-Fructose 6-phosphate <=> Sedoheptulose 7-phosphate + D-Glyceraldehyde 3-phosphate. Sedoheptulose 7-phosphate + D-Glyceraldehyde 3-phosphate <=> D-Erythrose 4-phosphate + D-Fructose 6-phosphate (R08575, EC 2.2.1.2). Catalysed by transaldolase: fsa (RN605_06220).
3) Sedoheptulose 7-phosphate + D-Glyceraldehyde 3-phosphate <=> D-Ribose 5-phosphate + D-Xylulose 5-phosphate (R01641, EC 2.2.1.1). Catalysed by transketolase: RN605_01040, RN605_01045.
4) D-Xylulose 5-phosphate <=> D-Ribulose 5-phosphate. D-Ribulose 5-phosphate <=> D-Xylulose 5-phosphate (R01529, EC 5.1.3.1). Catalysed by ribulose-phosphate 3-epimerase: rpe (RN605_07655).
5) D-Ribulose 5-phosphate <=> D-Ribose 5-phosphate. D-Ribose 5-phosphate <=> D-Ribulose 5-phosphate (R01056, EC 5.3.1.6). Catalysed by ribose 5-phosphate isomerase B: rpiB (RN605_10135).

[Coenzyme A biosynthesis, pantothenate => CoA (module M00120, complete in this genome)]
1) Pantothenate <=> D-4'-Phosphopantothenate. ATP + Pantothenate <=> ADP + D-4'-Phosphopantothenate (R03018, EC 2.7.1.33). Catalysed by type III pantothenate kinase: RN605_11790.
2) D-4'-Phosphopantothenate <=> (R)-4'-Phosphopantothenoyl-L-cysteine. CTP + D-4'-Phosphopantothenate + L-Cysteine <=> CMP + Diphosphate + (R)-4'-Phosphopantothenoyl-L-cysteine (R04231, EC 6.3.2.5). Catalysed by phosphopantothenoylcysteine decarboxylase / phosphopantothenate---cysteine ligase: coaBC (RN605_03135).
3) (R)-4'-Phosphopantothenoyl-L-cysteine <=> Pantetheine 4'-phosphate. (R)-4'-Phosphopantothenoyl-L-cysteine <=> Pantetheine 4'-phosphate + CO2 (R03269, EC 4.1.1.36). Catalysed by phosphopantothenoylcysteine decarboxylase / phosphopantothenate---cysteine ligase: coaBC.
4) Pantetheine 4'-phosphate <=> Dephospho-CoA. ATP + Pantetheine 4'-phosphate <=> Diphosphate + Dephospho-CoA (R03035, EC 2.7.7.3). Catalysed by pantetheine-phosphate adenylyltransferase: coaD (RN605_01705).
5) Dephospho-CoA <=> CoA. ATP + Dephospho-CoA <=> ADP + CoA (R00130, EC 2.7.1.24). Catalysed by dephospho-CoA kinase: coaE (RN605_03090).

[Biotin biosynthesis, pimeloyl-ACP/CoA => biotin (module M00123, complete in this genome)]
1) Pimeloyl-[acyl-carrier protein] <=> 8-Amino-7-oxononanoate. Pimeloyl-[acyl-carrier protein] + L-Alanine <=> 8-Amino-7-oxononanoate + Acyl-carrier protein + CO2 (R10124, EC 2.3.1.47). Catalysed by 8-amino-7-oxononanoate synthase: RN605_10925.
2) New starting compound: Pimeloyl-CoA <=> 8-Amino-7-oxononanoate. Pimeloyl-CoA + L-Alanine <=> 8-Amino-7-oxononanoate + CoA + CO2 (R03210, EC 2.3.1.47). Catalysed by 8-amino-7-oxononanoate synthase: RN605_10925.
3) 8-Amino-7-oxononanoate <=> 7,8-Diaminononanoate. S-Adenosyl-L-methionine + 8-Amino-7-oxononanoate <=> S-Adenosyl-4-methylthio-2-oxobutanoate + 7,8-Diaminononanoate (R03231, EC 2.6.1.62). Catalysed by adenosylmethionine---8-amino-7-oxononanoate aminotransferase: bioA (RN605_10935).
4) 7,8-Diaminononanoate <=> Dethiobiotin. ATP + 7,8-Diaminononanoate + CO2 <=> ADP + Orthophosphate + Dethiobiotin (R03182, EC 6.3.3.3). Catalysed by dethiobiotin synthetase: bioD (RN605_10930).
5) Dethiobiotin <=> Biotin. Dethiobiotin + Sulfur donor + 2 S-Adenosyl-L-methionine + 2 e- + 2 H+ <=> Biotin + 2 L-Methionine + 2 5'-Deoxyadenosine (R01078, EC 2.8.1.6). Catalysed by biotin synthase: bioB (RN605_10965).

[Galacturonate degradation, bacteria, galacturonate => pyruvate + glyceraldehyde-3P (module M00631, complete in this genome)]
1) D-Galacturonate <=> D-Tagaturonate (R01983, EC 5.3.1.12). Catalysed by glucuronate isomerase: uxaC (RN605_00190).
2) D-Tagaturonate <=> D-Altronate. D-Altronate + NAD+ <=> D-Tagaturonate + NADH + H+ (R02555, EC 1.1.1.58). Catalysed by tagaturonate reductase: RN605_00220.
3) D-Altronate <=> 2-Dehydro-3-deoxy-D-gluconate. D-Altronate <=> 2-Dehydro-3-deoxy-D-gluconate + H2O (R01540, EC 4.2.1.7). Catalysed by altronate hydrolase: RN605_00225.
4) 2-Dehydro-3-deoxy-D-gluconate <=> 2-Dehydro-3-deoxy-6-phospho-D-gluconate. ATP + 2-Dehydro-3-deoxy-D-gluconate <=> ADP + 2-Dehydro-3-deoxy-6-phospho-D-gluconate (R01541, EC 2.7.1.45). Catalysed by 2-dehydro-3-deoxygluconokinase: RN605_00200, RN605_00205.
